Lipopolysaccharide biosynthesis in Succiniclasticum ruminis DSM 9236
Subsystem of AGORA2 Succiniclasticum ruminis DSM 9236, a genome-scale metabolic model of Succiniclasticum ruminis DSM 9236, version 2.01. It holds 30 reactions and 14 genes.

1. 3-deoxy-D-manno-octulosonic-acid 8-phosphate synthease, reversible, EC 2.5.1.55
   D-Arabinose 5-phosphate + H2O + Phosphoenolpyruvate <=> 3-Deoxy-D-manno-octulosonate 8-phosphate + phosphate  (cytosol)
   Genes: BM159_RS08365

2. 3-deoxy-manno-octulosonate-8-phosphatase, EC 3.1.3.45
   H2O + 3-Deoxy-D-manno-octulosonate 8-phosphate => 3-Deoxy-D-manno-2-octulosonate + phosphate  (cytosol)
   Genes: BM159_RS08375

3. 3-deoxy-manno-octulosonate cytidylyltransferase, EC 2.7.7.38
   CTP + 3-Deoxy-D-manno-2-octulosonate => CMP-3-deoxy-D-manno-octulosonate + Diphosphate  (cytosol)
   Genes: BM159_RS08360

4. 3-deoxy-D-manno-octulosonic acid transferase, EC 2.4.99.13
   CMP-3-deoxy-D-manno-octulosonate + KDO-lipid IV(A) <=> CMP + H+ + KDO(2)-lipid IV(A)  (cytosol)

5. Endotoxin Synthesis (lauroyl transferase), EC 2.3.1.-
   Dodecanoyl-ACP (n-C12:0ACP) + KDO(2)-lipid IV(A) => acyl carrier protein + KDO(2)-lipid IV(A) with laurate  (cytosol)
   Genes: BM159_RS08380 or BM159_RS08320

6. Endotoxin Synthesis (myristoyl transferase), EC 2.3.1.-
   KDO(2)-lipid IV(A) with laurate + Myristoyl-ACP (n-C14:0ACP) => acyl carrier protein + KDO(2)-lipid (A)  (cytosol)

7. heptosyltransferase I (LPS core synthesis), EC 2.4.1.-
   ADP-L-glycero-D-manno-heptose + KDO(2)-lipid (A) => ADP + H+ + heptosyl-kdo2-lipidA  (cytosol)
   Genes: BM159_RS00940 or BM159_RS05545

8. heptosyltransferase II (LPS core synthesis), EC 2.4.1.-
   ADP-L-glycero-D-manno-heptose + heptosyl-kdo2-lipidA => ADP + H+ + heptosyl-heptosyl-kdo2-lipidA  (cytosol)
   Genes: BM159_RS00935

9. LPS heptose kinase I (LPS core synthesis), EC 2.7.1.166
   ATP + heptosyl-heptosyl-kdo2-lipidA => ADP + H+ + phospho-heptosyl-heptosyl-kdo2-lipidA  (cytosol)

10. heptosyltransferase III (LPS core synthesis), EC 2.4.1.-
   ADP-L-glycero-D-manno-heptose + phospho-heptosyl-heptosyl-kdo2-lipidA => ADP + H+ + heptosyl-phospho-heptosyl-heptosyl-kdo2-lipidA  (cytosol)

11. LPS heptose kinase II (LPS core synthesis), EC 2.7.1.167
   ATP + heptosyl-phospho-heptosyl-heptosyl-kdo2-lipidA => ADP + H+ + phospho-heptosyl-phospho-heptosyl-heptosyl-kdo2-lipidA  (cytosol)

12. 3-deoxy-D-manno-octulosonic acid transferase III (LPS core biosynthesis), EC 2.4.99.12
   CMP-3-deoxy-D-manno-octulosonate + phospho-heptosyl-phospho-heptosyl-heptosyl-kdo2-lipidA => CMP + H+ + kdo-phospho-heptosyl-phospho-heptosyl-heptosyl-kdo2-lipidA  (cytosol)

13. rhamnosyltransferase I (LPS core biosynthesis), EC 2.4.1.-
   dTDP-L-rhamnose + kdo-phospho-heptosyl-phospho-heptosyl-heptosyl-kdo2-lipidA => dTDP + H+ + inner core oligosaccharide lipid A (E coli)  (cytosol)

14. glucosyltransferase I (LPS core synthesis), EC 2.4.1.-
   inner core oligosaccharide lipid A (E coli) + UDPglucose => glucosyl-inner core oligosaccharide lipid A + H+ + UDP  (cytosol)

15. galactosyltransferase I (LPS core synthesis), EC 2.4.1.-
   glucosyl-inner core oligosaccharide lipid A + UDPglucose => galactosyl-glucosyl-inner core oligosaccharide lipid A + H+ + UDP  (cytosol)

16. glucosyltransferase II (LPS core synthesis), EC 2.4.1.-
   galactosyl-glucosyl-inner core oligosaccharide lipid A + UDPglucose => glucosyl-galactosyl-glucosyl-inner core oligosaccharide lipid A + H+ + UDP  (cytosol)

17. glucosyltransferase III (LPS core synthesis), EC 2.4.1.-
   glucosyl-galactosyl-glucosyl-inner core oligosaccharide lipid A + UDPglucose => glucosyl-glucosyl-galactosyl-glucosyl-inner core oligosaccharide lipid A + H+ + UDP  (cytosol)

18. heptosyltransferase IV (LPS core synthesis), EC 2.4.1.56
   ADP-L-glycero-D-manno-heptose + glucosyl-glucosyl-galactosyl-glucosyl-inner core oligosaccharide lipid A => ADP + core oligosaccharide lipid A + H+  (cytosol)

19. 3-deoxy-D-manno-octulosonic acid transferase, EC 2.4.99.12
   CMP-3-deoxy-D-manno-octulosonate + 2,3,23-Tetrakis(beta-hydroxymyristoyl)-D-glucosaminyl-1,6-beta-D-glucosamine 1,4-bisphosphate => CMP + H+ + KDO-lipid IV(A)  (cytosol)

20. sedoheptulose 7-phosphate isomerase (reversible), EC 5.3.1.-
   Sedoheptulose 7-phosphate <=> D-Glycero-D-manno-heptose 7-phosphate  (cytosol)

21. D-glycero-D-manno-heptose 7-phosphate kinase, EC 2.7.1.167, 2.7.7.70
   ATP + D-Glycero-D-manno-heptose 7-phosphate => ADP + D-Glycero-D-manno-heptose 1,7-bisphosphate + H+  (cytosol)

22. D-glycero-D-manno-heptose 1,7-bisphosphate phosphatase, EC 3.1.3.82, 3.1.3.83
   D-Glycero-D-manno-heptose 1,7-bisphosphate + H2O => D-Glycero-D-manno-heptose 1-phosphate + phosphate  (cytosol)
   Genes: BM159_RS00945

23. D-glycero-D-manno-hepose 1-phosphate adenyltransferase, EC 2.7.1.167, 2.7.7.70
   ATP + D-Glycero-D-manno-heptose 1-phosphate + H+ => ADP-D-glycero-D-manno-heptose + Diphosphate  (cytosol)

24. ADP-D-glycero-D-manno-heptose epimerase, EC 5.1.3.20
   ADP-D-glycero-D-manno-heptose => ADP-L-glycero-D-manno-heptose  (cytosol)
   Genes: BM159_RS00950

25. dTDP-4-dehydrorhamnose reductase, reversible, EC 1.1.1.133
   dTDP-4-dehydro-6-deoxy-L-mannose(2-) + H+ + NADPH <=> dTDP-L-rhamnose + NADP+  (cytosol)

26. UDP-3-O-acetylglucosamine deacetylase, EC 3.5.1.108
   H2O + UDP-3-O-(3-hydroxytetradecanoyl)-N-acetylglucosamine => Acetate + UDP-3-O-(3-hydroxytetradecanoyl)-D-glucosamine  (cytosol)
   Genes: BM159_RS08325

27. UDP-3-O-(3-hydroxymyristoyl)glucosamine acyltransferase, EC 2.3.1.191
   (R)-3-Hydroxytetradecanoyl-[acyl-carrier protein] + UDP-3-O-(3-hydroxytetradecanoyl)-D-glucosamine => acyl carrier protein + H+ + UDP-2,3-bis(3-hydroxytetradecanoyl)glucosamine  (cytosol)
   Genes: BM159_RS08315

28. Lipid A disaccaride synthase, EC 2.4.1.182
   2,3-Bis(3-hydroxytetradecanoyl)-beta-D-glucosaminyl 1-phosphate + UDP-2,3-bis(3-hydroxytetradecanoyl)glucosamine => H+ + Lipid A Disaccharide + UDP  (cytosol)
   Genes: BM159_RS08345

29. Tetraacyldisaccharide 4kinase, EC 2.7.1.130
   ATP + Lipid A Disaccharide => ADP + H+ + 2,3,23-Tetrakis(beta-hydroxymyristoyl)-D-glucosaminyl-1,6-beta-D-glucosamine 1,4-bisphosphate  (cytosol)
   Genes: BM159_RS08355

30. UDP-sugar hydrolase, EC 3.6.1.45
   H2O + UDP-2,3-bis(3-hydroxytetradecanoyl)glucosamine => 2 H+ + 2,3-Bis(3-hydroxytetradecanoyl)-beta-D-glucosaminyl 1-phosphate + UMP  (cytosol)